Tetrahydrobiopterin metabolism in Salmonella enterica subsp enterica serovar Typhimurium str SL1344
Subsystem of AGORA2 Salmonella enterica subsp enterica serovar Typhimurium str SL1344, a genome-scale metabolic model of Salmonella enterica subsp enterica serovar Typhimurium str SL1344, version 2.01. It holds 3 reactions and 2 genes.

reaction | equation | compartment | EC | gene rule | PMID
6, 7-Dihydropteridine Reductase | 6,7-dihydrobiopterin + H+ + NADH -> NAD+ + 5,6,7,8-tetrahydrobiopterin | cytosol | 1.5.1.34 | SL1344_RS02920 | -
GTP Cyclohydrolase I | GTP + H2O -> 7,8-dihydroneopterin 3-triphosphate(4-) + Formate + H+ | cytosol | 3.5.4.16 | 216597.6.2408_1.peg | -
NADPH:6, 7-Dihydropteridine Oxidoreductase Ec:1.5.1.34 | 6,7-dihydrobiopterin + H+ + NADPH -> NADP+ + 5,6,7,8-tetrahydrobiopterin | cytosol | - | SL1344_RS02920 | -

Genes: SL1344_RS02920, 216597.6.2408_1.peg